One subsystem of 2702.98 (emmamglass/bacterialvaginosis_interactions), a genome-scale metabolic model of Gardnerella vaginalis: 3 reactions and 3 genes.
The model file names no subsystems; reactions are grouped by the subsystem or pathway that their identifiers have in BiGG, VMH, KEGG or MetaCyc, so a group may be only a fragment of its pathway.
Gene identifiers with a prefix, such as lagg:B0E33_10030, appear to be sequence matches in KEGG and can belong to other species.

1. nitrosobenzene:NADP+ oxidoreductase, EC 1.7.1.-
   Nitrobenzol + NADPH + H+ ⇌ Nitrosobenzene + H2O + NADP  (cytosol)
   Genes: ag:AAK26512

2. hydroxylaminobenzene:NADP+ oxidoreductase, EC 1.7.1.-
   NADPH + H+ + Nitrosobenzene ⇌ N-Hydroxyarylamine + NADP  (cytosol)
   Genes: ag:AAK26512

3. Acylamide aminohydrolase, EC 3.5.1.4
   Benzamide + H2O → NH3 + Benzoate  (cytosol)
   Genes: lagg:B0E33_10030 or vei:Veis_0353

Genes: ag:AAK26512, lagg:B0E33_10030, vei:Veis_0353

Subsystem: Aminobenzoate degradation